One subsystem of Generated by homology with MetaCyc database (JunGeng/Microbiota-D3), a genome-scale metabolic model of Blautia obeum ATCC 29174: 12 reactions and 14 genes.

1. L-lactate dehydrogenase, EC 1.1.1.27
   (S)-lactate + NAD+ <=> NADH + H+ + pyruvate  (system)
   Genes: NQ503_RS05335

2. glucokinase;alpha-D-glucopyranose 6-kinase;ATP:D-glucose 6-phosphotransferase;hexokinase, EC 2.7.1.1, 2.7.1.2
   ATP + D-Glucose => ADP + D-glucose-6-phosphate + H+  (system)
   Genes: WP_005426779.1 or NQ503_RS14165 or NQ503_RS04020

3. phosphohexose isomerase;phosphoglucose isomerase;glucose-6-phosphate isomerase;Glucose-6-phosphate isomerase;glucose 6-phosphate isomerase, EC 5.3.1.9
   D-glucose-6-phosphate <=> beta-D-fructofuranose 6-phosphate  (system)
   Genes: NQ503_RS16345

4. glyceraldehyde-3-phosphate dehydrogenase;NAD-dependent glyceraldehyde-3-phosphate dehydrogenase;NAD+-dependent glyceraldehyde-3-phosphate dehydrogenase;glyceraldehyde 3-phosphate dehydrogenase, EC 1.2.1.12
   D-glyceraldehyde 3-phosphate + NAD+ + phosphate <=> 3-phospho-D-glyceroyl-phosphate + NADH + H+  (system)
   Genes: gap

5. phosphoglycerate kinase;3-phosphoglycerate kinase, EC 2.7.2.3
   ATP + 3-phospho-D-glycerate <=> ADP + 3-phospho-D-glyceroyl-phosphate  (system)
   Genes: NQ503_RS04855

6. acetate kinase, EC 2.7.2.1
   acetate + ATP <=> acetyl phosphate + ADP  (system)
   Genes: NQ503_RS10240

7. 2,3-bisphosphoglycerate-independent phosphoglycerate mutase;2,3-bisphosphoglycerate-dependent phosphoglycerate mutase;cofactor-independent phosphoglycerate mutase, EC 5.4.2.12
   2-phospho-D-glycerate <=> 3-phospho-D-glycerate  (system)
   Genes: gpmI

8. enolase;phosphoglycerate enolase;phosphopyruvate hydratase, EC 4.2.1.11
   2-phospho-D-glycerate <=> phosphoenolpyruvate + H2O  (system)
   Genes: eno or eno

9. pyruvate kinase, EC 2.7.1.40
   ADP + phosphoenolpyruvate + H+ => ATP + pyruvate  (system)
   Genes: pyk

10. transketolase;sedoheptulose-7-phosphate:D-glyceraldehyde-3-phosphate glycoaldehyde transferase, EC 2.2.1.1
   Sedoheptulose7-phosphate + D-glyceraldehyde 3-phosphate <=> ribose-5-phosphate + D-xylulose 5-phosphate  (system)
   Genes: WP_005422644.1

11. ribose-5-phosphate isomerase;ribose-5-phosphate isomerase A;ribose 5-phosphate isomerase, EC 5.3.1.6
   ribose-5-phosphate <=> D-ribulose 5-phosphate  (system)
   Genes: rpiB

12. ribulose-phosphate 3-epimerase;ribulose phosphate 3-epimerase;pentose-5-phosphate 3-epimerase, EC 5.1.3.1
   D-ribulose 5-phosphate <=> D-xylulose 5-phosphate  (system)
   Genes: rpe

Genes: NQ503_RS05335, WP_005426779.1, NQ503_RS14165, NQ503_RS04020, gap, NQ503_RS10240, gpmI, eno, WP_005422644.1, rpe, rpiB, NQ503_RS04855, NQ503_RS16345, pyk

Subsystem: Bifidobacterium shunt